One subsystem of G177_carveme (liaochen1988/Deep_learning_metabolomics_Sergei), a genome-scale metabolic model of an organism or community that the file does not name: 7 reactions and 1 gene.
The model file names no subsystems; reactions are grouped by the subsystem or pathway that their identifiers have in BiGG, VMH, KEGG or MetaCyc, so a group may be only a fragment of its pathway.

reaction | equation | compartment | EC | gene rule | PMID
Ribose-5-phosphate isomerase | Alpha-D-Ribose 5-phosphate <=> D-Ribulose 5-phosphate | cytosol | 5.3.1.6 | - | -
Ribulose 5-phosphate 3-epimerase | D-Ribulose 5-phosphate <=> D-Xylulose 5-phosphate | cytosol | 5.1.3.1 | - | -
Transketolase | Alpha-D-Ribose 5-phosphate + D-Xylulose 5-phosphate <=> Glyceraldehyde 3-phosphate + Sedoheptulose 7-phosphate | cytosol | 2.2.1.1 | - | -
Transaldolase | Glyceraldehyde 3-phosphate + Sedoheptulose 7-phosphate <=> D-Erythrose 4-phosphate + D-Fructose 6-phosphate | cytosol | 2.2.1.2 | - | -
Transketolase | D-Erythrose 4-phosphate + D-Xylulose 5-phosphate <=> D-Fructose 6-phosphate + Glyceraldehyde 3-phosphate | cytosol | 2.2.1.1 | - | -
Phosphofructokinase (s7p) | ATP + Sedoheptulose 7-phosphate => ADP + H+ + Sedoheptulose 1,7-bisphosphate | cytosol | 2.7.1.11 | PFFPKHCH_01285 | -
Sedoheptulose-bisphosphatase | H2O + Sedoheptulose 1,7-bisphosphate => Phosphate + Sedoheptulose 7-phosphate | cytosol | 3.1.3.11, 3.1.3.37 | - | -

Subsystem: Pentose phosphate pathway